A KEGG organism pathway
Organism: Thermoanaerobacter sp. X513 (Prokaryotes > Bacteria > Clostridia > Thermoanaerobacter)
Derived from the reference map by orthology, which does not show that the pathway is active here.

Interactions and regulation (reference wiring, genes placed by orthology):
  Thet_1963 [penP] inhibits beta-Lactam antibiotics.
  beta-Lactam antibiotics inhibits Thet_0284 [mrcA] and Thet_0804 [mrdA]/Thet_1403 [mrdA].
  beta-Lactam antibiotics indirectly activates Thet_0599 [oppA] group (Thet_0599 [oppA], Thet_2303 [oppA], Thet_0600 [oppB], Thet_2304 [oppB], Thet_0601 [oppC], Thet_2305 [oppC], Thet_0602 [oppD], Thet_2306 [oppD], Thet_0603 [oppF], Thet_2307 [oppF]).
  Thet_0599 [oppA] group indirectly activates Thet_0220 [nagZ].

Genes:
  Thet_0220: Beta-N-acetylhexosaminidase [K01207; EC 3.2.1.52]
  Thet_0599: extracellular solute-binding protein family 5 [K15580]
  Thet_2303: extracellular solute-binding protein family 5 [K15580]
  Thet_0600: binding-protein-dependent transport systems inner membrane component [K15581]
  Thet_2304: binding-protein-dependent transport systems inner membrane component [K15581]
  Thet_0601: binding-protein-dependent transport systems inner membrane component [K15582]
  Thet_2305: binding-protein-dependent transport systems inner membrane component [K15582]
  Thet_0602: oligopeptide/dipeptide ABC transporter, ATPase subunit [K15583]
  Thet_2306: oligopeptide/dipeptide ABC transporter, ATPase subunit [K15583]
  Thet_0603: oligopeptide/dipeptide ABC transporter, ATPase subunit [K10823]
  Thet_2307: oligopeptide/dipeptide ABC transporter, ATPase subunit [K10823]
  Thet_1963: Peptidoglycan-binding domain 1 protein [K17836; EC 3.5.2.6]
  Thet_0284: penicillin-binding protein, 1A family [K05366; EC 2.4.99.28, 3.4.16.4]
  Thet_0804: penicillin-binding protein 2 [K05515; EC 3.4.16.4]
  Thet_1403: penicillin-binding protein transpeptidase [K05515; EC 3.4.16.4]

Name of this pathway: beta-Lactam resistance - Thermoanaerobacter sp. X513
KEGG pathway thx01501
Class: Human Diseases > Drug resistance: antimicrobial
